MGYG000316747.gff (ParkinsonLab/ChickenGIT_modeling): methylglyoxal degradation III
Organism: an organism or community that the file does not name
26 reactions and 4 genes.

reaction | equation | compartment | EC | gene rule | PMID
rxn00763_c0: Glycerol:NAD+ oxidoreductase | NAD + Glycerol <=> H+ + NADH + D-Glyceraldehyde | cytosol | 1.1.1.1 | MGYG000316747_28_17714_16878 or MGYG000316747_2_103519_106179 or MGYG000316747_3_54326_53493 | -
rxn00765_c0: Glycerol:NADP+ oxidoreductase | NADP + Glycerol <=> H+ + NADPH + D-Glyceraldehyde | cytosol | 1.1.1.21, 1.1.1.139 | MGYG000316747_1_47276_48424 or MGYG000316747_28_17714_16878 or MGYG000316747_3_54326_53493 | -
rxn01043_c0: Xylitol:NADP+ oxidoreductase | NADP + Xylitol <=> H+ + NADPH + Xylose | cytosol | 1.1.1.21, 1.1.1.139 | MGYG000316747_28_17714_16878 or MGYG000316747_3_54326_53493 | -
rxn01290_c0: L-Arabitol:NAD+ 1-oxidoreductase | NAD + L-Lyxitol <=> H+ + NADH + L-Arabinose | cytosol | 1.1.1.21, 1.1.1.139 | MGYG000316747_28_17714_16878 or MGYG000316747_3_54326_53493 | -
rxn01291_c0: L-Arabitol:NADP+ 1-oxidoreductase | NADP + L-Lyxitol <=> H+ + NADPH + L-Arabinose | cytosol | 1.1.1.21, 1.1.1.139 | MGYG000316747_28_17714_16878 or MGYG000316747_3_54326_53493 | -
rxn01310_c0: D-Glucitol:NADP+ 1-oxidoreductase | NADP + Sorbitol <=> H+ + D-Glucose + NADPH | cytosol | 1.1.1.21, 1.1.1.139 | MGYG000316747_28_17714_16878 or MGYG000316747_3_54326_53493 | -
rxn01879_c0: Propane-1,2-diol:NAD+ 1-oxidoreductase | NADP + 1,2-Propanediol <=> H+ + NADPH + Lactaldehyde | cytosol | 1.1.1.21, 1.1.1.139 | MGYG000316747_28_17714_16878 or MGYG000316747_3_54326_53493 | -
rxn01835_c0: Lactaldehyde:NAD+ 1-oxidoreductase | NAD + Lactaldehyde <=> H+ + NADH + 2-Oxopropanal | cytosol | 1.1.1.21, 1.1.1.139 | MGYG000316747_28_17714_16878 or MGYG000316747_3_54326_53493 | -
rxn01831_c0: (R)-Lactaldehyde:NAD+ oxidoreductase | NAD + D-Lactaldehyde <=> H+ + NADH + 2-Oxopropanal | cytosol | 1.1.1.21, 1.1.1.139 | MGYG000316747_28_17714_16878 or MGYG000316747_3_54326_53493 | -
rxn15341_c0: Lactaldehyde:NAD+ 1-oxidoreductase | NAD + L-Lactaldehyde <=> H+ + NADH + 2-Oxopropanal | cytosol | 1.1.1.21, 1.1.1.139 | MGYG000316747_28_17714_16878 or MGYG000316747_3_54326_53493 | -
rxn06252_c0: Alditol:NAD+ 1-oxidoreductase | NAD + Alditol <=> H+ + NADH + Aldose | cytosol | 1.1.1.21, 1.1.1.139 | MGYG000316747_28_17714_16878 or MGYG000316747_3_54326_53493 | -
rxn06253_c0: Alditol:NADP+ 1-oxidoreductase | NADP + Alditol <=> H+ + NADPH + Aldose | cytosol | 1.1.1.21, 1.1.1.139 | MGYG000316747_28_17714_16878 or MGYG000316747_3_54326_53493 | -
rxn11551_c0: galactitol:NAD+ 1-oxidoreductase | H+ + NADH + Galactose <=> NAD + Dulcose | cytosol | 1.1.1.21, 1.1.1.139 | MGYG000316747_28_17714_16878 or MGYG000316747_3_54326_53493 | -
rxn11552_c0: galactitol:NADP+ 1-oxidoreductase | H+ + NADPH + Galactose <=> NADP + Dulcose | cytosol | 1.1.1.21, 1.1.1.139 | MGYG000316747_28_17714_16878 or MGYG000316747_3_54326_53493 | -
rxn15122_c0: galactitol:NAD+ 1-oxidoreductase | H+ + NADH + beta D-Galactose <=> NAD + Dulcose | cytosol | 1.1.1.21, 1.1.1.139 | MGYG000316747_28_17714_16878 or MGYG000316747_3_54326_53493 | -
rxn15123_c0: galactitol:NAD+ 1-oxidoreductase | H+ + NADH + alpha-D-Galactose <=> NAD + Dulcose | cytosol | 1.1.1.21, 1.1.1.139 | MGYG000316747_28_17714_16878 or MGYG000316747_3_54326_53493 | -
rxn15126_c0: galactitol:NADP+ 1-oxidoreductase | H+ + NADPH + beta D-Galactose <=> NADP + Dulcose | cytosol | 1.1.1.21, 1.1.1.139 | MGYG000316747_28_17714_16878 or MGYG000316747_3_54326_53493 | -
rxn15127_c0: galactitol:NADP+ 1-oxidoreductase | H+ + NADPH + alpha-D-Galactose <=> NADP + Dulcose | cytosol | 1.1.1.21, 1.1.1.139 | MGYG000316747_28_17714_16878 or MGYG000316747_3_54326_53493 | -
rxn15189_c0: xylitol:NADP+ oxidoreductase | NADP + Xylitol <=> H+ + NADPH + alpha-D-Xylose | cytosol | 1.1.1.21, 1.1.1.139 | MGYG000316747_28_17714_16878 or MGYG000316747_3_54326_53493 | -
rxn15190_c0: xylitol:NADP+ oxidoreductase | NADP + Xylitol <=> H+ + NADPH + beta-D-Xylose | cytosol | 1.1.1.21, 1.1.1.139 | MGYG000316747_28_17714_16878 or MGYG000316747_3_54326_53493 | -
rxn15238_c0: L-Arabitol:NAD+ 1-oxidoreductase | NAD + L-Lyxitol <=> H+ + NADH + beta-L-Arabinose | cytosol | 1.1.1.21, 1.1.1.139 | MGYG000316747_28_17714_16878 or MGYG000316747_3_54326_53493 | -
rxn15240_c0: L-Arabitol:NADP+ 1-oxidoreductase | NADP + L-Lyxitol <=> H+ + NADPH + beta-L-Arabinose | cytosol | 1.1.1.21, 1.1.1.139 | MGYG000316747_28_17714_16878 or MGYG000316747_3_54326_53493 | -
rxn15239_c0: L-Arabitol:NAD+ 1-oxidoreductase | NAD + L-Lyxitol <=> H+ + NADH + alpha-L-Arabinose | cytosol | 1.1.1.21, 1.1.1.139 | MGYG000316747_28_17714_16878 or MGYG000316747_3_54326_53493 | -
rxn15241_c0: L-Arabitol:NADP+ 1-oxidoreductase | NADP + L-Lyxitol <=> H+ + NADPH + alpha-L-Arabinose | cytosol | 1.1.1.21, 1.1.1.139 | MGYG000316747_28_17714_16878 or MGYG000316747_3_54326_53493 | -
rxn15345_c0: Propane-1,2-diol:NAD+ 1-oxidoreductase | NADP + (2S)-propane-1,2-diol <=> H+ + NADPH + L-Lactaldehyde | cytosol | 1.1.1.21, 1.1.1.139 | MGYG000316747_28_17714_16878 or MGYG000316747_3_54326_53493 | -
rxn15346_c0: Propane-1,2-diol:NAD+ 1-oxidoreductase | NADP + (R)-1,2-Propanediol <=> H+ + NADPH + D-Lactaldehyde | cytosol | 1.1.1.21, 1.1.1.139 | MGYG000316747_28_17714_16878 or MGYG000316747_3_54326_53493 | -

Genes: MGYG000316747_28_17714_16878, MGYG000316747_2_103519_106179, MGYG000316747_3_54326_53493, MGYG000316747_1_47276_48424